A KEGG organism pathway
Organism: Burkholderia pseudomallei MSHR520 (Prokaryotes > Bacteria > Betaproteobacteria > Burkholderia)
Projected from a reference pathway through KEGG orthologs, so not all of it need apply to this organism.

## Reactions
* Sphingosine 1-phosphate => Ethanolamine phosphate. Sphingosine 1-phosphate <=> Ethanolamine phosphate + Hexadecenal (R06516, EC 4.1.2.27). Catalysed by sphinganine-1-phosphate aldolase: BBX_4611, BBX_4615.
* Sphinganine 1-phosphate => Ethanolamine phosphate. Sphinganine 1-phosphate <=> Ethanolamine phosphate + Hexadecanal (R02464, EC 4.1.2.27). Catalysed by sphinganine-1-phosphate aldolase: BBX_4611, BBX_4615.
* Digalactosylceramide => Galactosylceramide. Digalactosylceramide + H2O <=> Galactosylceramide + D-Galactose (R04019, EC 3.2.1.22). Catalysed by alpha-galactosidase: BBX_4702.
* Gangliotriaosylceramide-II3 sulfate => Lactosylceramide sulfate. Gangliotriaosylceramide-II3 sulfate + H2O <=> Lactosylceramide sulfate + N-Acetyl-D-galactosamine (R12963, EC 3.2.1.52). Catalysed by hexosaminidase: chb (BBX_3428).
* Globoside => alpha-D-Galactosyl-(1->4)-beta-D-galactosyl-(1->4)-beta-D-glucosyl-(1<->1)-ceramide. alpha-D-Galactosyl-(1->4)-beta-D-galactosyl-(1->4)-beta-D-glucosyl-(1<->1)-ceramide + N-Acetyl-D-galactosamine <=> Globoside + H2O (R04184, EC 3.2.1.52). Catalysed by hexosaminidase: chb.
* alpha-D-Galactosyl-(1->4)-beta-D-galactosyl-(1->4)-beta-D-glucosyl-(1<->1)-ceramide => Lactosylceramide. alpha-D-Galactosyl-(1->4)-beta-D-galactosyl-(1->4)-beta-D-glucosyl-(1<->1)-ceramide + H2O <=> D-Galactose + Lactosylceramide (R03618, EC 3.2.1.22). Catalysed by alpha-galactosidase: BBX_4702.
* N-Acetyl-D-galactosaminyl-(N-acetylneuraminyl)-D-galactosyl-D-glucosylceramide => GM3. N-Acetyl-D-galactosaminyl-(N-acetylneuraminyl)-D-galactosyl-D-glucosylceramide + H2O <=> GM3 + N-Acetyl-D-galactosamine (R04586, EC 3.2.1.52). Catalysed by hexosaminidase: chb.
* GA2 => Lactosylceramide. GA2 + H2O <=> Lactosylceramide + N-Acetyl-D-galactosamine (R03492, EC 3.2.1.52). Catalysed by hexosaminidase: chb.

The pathway described above: Sphingolipid metabolism - Burkholderia pseudomallei MSHR520
KEGG pathway bpsd00600
Class: Metabolism > Lipid metabolism
